One subsystem of Path2Models BMID000000140369, a genome-scale metabolic model of Photobacterium profundum SS9: 1 reaction and 1 gene.
The model assigns no subsystems; reactions are grouped by the KEGG pathway of their KEGG reaction, so a group may be only a fragment of its pathway. Arrows are two-way because the pipeline did not curate directions.

1. delta2-isopentenyl-diphosphate:tRNA isopentenyltransferase, EC 2.5.1.75, 2.5.1.8
   Dimethylallyl diphosphate + polynucleotide ⇌ diphosphate(3-) + tRNA containing 6-isopentenyladenosine  (intracellular)
   Genes: PBPRA3351

Subsystem: Zeatin biosynthesis